One subsystem of Model Exported from COBRA Toolbox (hongzhonglu/yeast_GEM_multi_omics_analysis), a genome-scale metabolic model of Saccharomyces cerevisiae S288C: 29 reactions and 40 genes.

reaction | equation | compartment | EC | gene rule | PMID
aldehyde dehydrogenase (acetylaldehyde, NAD) | acetaldehyde + H2O + NAD => acetate + 2 H+ + NADH | cytoplasm | - | ALD4 | -
D-fructose 1-phosphate D-glyceraldehyde-3-phosphate-lyase | D-fructose 1-phosphate <=> D-glyceraldehyde + dihydroxyacetone phosphate | cytoplasm | - | FBA1 | -
fructose-bisphosphate aldolase | D-fructose 1,6-bisphosphate <=> dihydroxyacetone phosphate + glyceraldehyde 3-phosphate | cytoplasm | - | FBA1 | -
sedoheptulose 1,7-bisphosphate D-glyceraldehyde-3-phosphate-lyase | sedoheptulose 1,7-bisphosphate <=> D-erythrose 4-phosphate + dihydroxyacetone phosphate | cytoplasm | - | FBA1 | -
triose-phosphate isomerase | dihydroxyacetone phosphate <=> glyceraldehyde 3-phosphate | cytoplasm | - | TPI1 | -
glyceraldehyde-3-phosphate dehydrogenase | glyceraldehyde 3-phosphate + NAD + phosphate <=> 1,3-bisphospho-D-glycerate + H+ + NADH | cytoplasm | - | TDH3 or TDH1 or TDH2 | -
diphosphoglyceromutase | 1,3-bisphospho-D-glycerate <=> 2,3-bisphospho-D-glyceric acid + H+ | cytoplasm | - | GPM1 | -
phosphoglycerate kinase | 1,3-bisphospho-D-glycerate + ADP <=> 3-phosphonato-D-glycerate(3-) + ATP | cytoplasm | - | PGK1 | -
phosphoglycerate mutase | 3-phosphonato-D-glycerate(3-) <=> 2-phospho-D-glyceric acid | cytoplasm | - | YOR283W or GPM1 | -
enolase | 2-phospho-D-glyceric acid <=> H2O + phosphoenolpyruvate | cytoplasm | - | ERR2 or ENO1 or ENO2 or ERR3 or ERR1 | -
pyruvate kinase | ADP + H+ + phosphoenolpyruvate => ATP + pyruvate | cytoplasm | - | CDC19 or PYK2 | -
pyruvate decarboxylase | H+ + pyruvate => acetaldehyde + CO2 | cytoplasm | - | PDC6 or PDC1 or PDC5 | -
aldehyde dehydrogenase (acetaldehyde, NADP) | acetaldehyde + H2O + NADP(+) => acetate + 2 H+ + NADPH | cytoplasm | - | ALD6 | -
pyruvate decarboxylase (acetoin-forming) | acetaldehyde + H+ + pyruvate => (R)-acetoin + CO2 | cytoplasm | - | PDC6 or PDC1 or PDC5 | -
alcohol dehydrogenase, (acetaldehyde to ethanol) | acetaldehyde + H+ + NADH => ethanol + NAD | cytoplasm | - | ADH5 or ADH1 | -
acetaldehyde dehydrogenase | acetaldehyde + H2O + NAD => acetate + 2 H+ + NADH | cytoplasm | - | HFD1 or ALD2 or ALD5 or ALD4 | -
hexokinase (D-fructose:ATP) | ATP + D-fructose => ADP + D-fructose 6-phosphate + H+ | cytoplasm | - | NGK1 or HXK1 or HXK2 | -
glucose-6-phosphate isomerase | D-glucose 6-phosphate <=> D-fructose 6-phosphate | cytoplasm | - | PGI1 | -
hexokinase (D-glucose:ATP) | ATP + D-glucose => ADP + D-glucose 6-phosphate + H+ | cytoplasm | - | NGK1 or GLK1 or HXK1 or HXK2 or EMI2 | -
hexokinase (D-mannose:ATP) | ATP + D-mannose => ADP + D-mannose 6-phosphate + H+ | cytoplasm | - | NGK1 or HXK1 or HXK2 | -
pyruvate dehydrogenase | CoA + NAD + pyruvate => acetyl-CoA + CO2 + NADH | cytoplasm | - | PDB1 and PDA1 and LPD1 and PDX1 and LAT1 | -
ATP:D-fructose 6-phosphotransferase | ATP + D-fructose => ADP + H+ + beta-D-Fructose 6-phosphate | cytoplasm | - | NGK1 | -
ATP:beta-D-glucose 6-phosphotransferase | ATP + beta-D-Glucose => ADP + H+ + beta-D-Glucose 6-phosphate | cytoplasm | - | NGK1 | -
alpha-D-Glucose 6-phosphate ketol-isomerase | alpha-D-Glucose 6-phosphate <=> beta-D-Glucose 6-phosphate | cytoplasm | - | YMR099C | -
ATP:alpha-D-glucose 6-phosphotransferase | ATP + alpha-D-Glucose => ADP + H+ + alpha-D-Glucose 6-phosphate | cytoplasm | - | NGK1 | -
ATP:D-glucosamine 6-phosphotransferase | ATP + D-Glucosamine => ADP + alpha-D-glucosamine 6-phosphate + H+ | cytoplasm | - | NGK1 | -
ATP:D-fructose 6-phosphotransferase | ATP + beta-D-Fructose => ADP + H+ + beta-D-Fructose 6-phosphate | cytoplasm | - | NGK1 | -
phosphofructokinase (s7p) | ATP + sedoheptulose 7-phosphate => ADP + H+ + sedoheptulose 1,7-bisphosphate | cytoplasm | - | PFK1 and PFK2 | -
sedoheptulose bisphosphatase | H2O + sedoheptulose 1,7-bisphosphate => phosphate + sedoheptulose 7-phosphate | cytoplasm | - | SHB17 | -

Subsystem: Glycolysis / gluconeogenesis